Vitamin B12 metabolism in Streptococcus pneumoniae GA41565
Subsystem of AGORA2 Streptococcus pneumoniae GA41565, a genome-scale metabolic model of Streptococcus pneumoniae GA41565, version 2.01. It holds 11 reactions and 1 gene.

1. adenosylcobyric acid synthase (glutamine-hydrolysing) (ADCYRS), EC 6.3.5.10
   Adenosyl cobyrinate diamide + 4 ATP + 4 L-glutamine + 4 Water → adenosyl-cobyric acid + 4 ADP + 4 L-glutamate + 4 proton + 4 hydrogenphosphate  (cytosol)
   Genes: 760814.3.1565.peg

2. Cobinamide adenyltransferase (CBIAT), EC 2.5.1.17
   ATP + Cobinamide + proton ⇌ Adenosyl cobinamide + triphosphate(5-)  (cytosol)

3. Adenosyl cobinamide kinase (GTP) (ADOCBIK2), EC 2.7.1.156
   Adenosyl cobinamide + GTP → Adenosyl cobinamide phosphate + GDP + proton  (cytosol)

4. Adenosyl cobinamide phosphate guanyltransferase (ACBIPGT), EC 2.7.1.156
   Adenosyl cobinamide phosphate + GTP + proton → Adenosine-GDP-cobinamide + Diphosphate  (cytosol)

5. Adenosylcobalamin 5-phosphate synthase (ADOCBLS), EC 3.1.3.73
   Adenosine-GDP-cobinamide + N1-(alpha-D-ribosyl)-5,6-dimethylbenzimidazole → Adenosylcobalamin + GMP + proton  (cytosol)

6. Oxygen Independent coproporphyrinogen-III oxidase (CPPPGO2), EC 1.3.99.22
   2 S-Adenosyl-L-methionine + Coproporphyrinogen III → 2 Carbon dioxide + 2 5-Deoxyadenosine + 2 L-methionine + Protoporphyrinogen IX  (cytosol)

7. protoporphyrinogen oxidase (anaerobic) (PPPGO3), EC 1.3.3.4
   3 Fumarate + Protoporphyrinogen IX → Protoporphyrin + 3 Succinate  (cytosol)

8. alpha-ribazole 5-phosphate phosphatase (RZ5PP), EC 3.1.3.-
   N1-(5-Phospho-alpha-D-ribosyl)-5,6-dimethylbenzimidazole + Water → hydrogenphosphate + N1-(alpha-D-ribosyl)-5,6-dimethylbenzimidazole  (cytosol)

9. uroporphyrinogen methyltransferase (UPP3MT), EC 2.1.1.107
   2 S-Adenosyl-L-methionine + Uroporphyrinogen III → 2 S-Adenosyl-L-homocysteine + dihydrosirohydrochlorin + proton  (cytosol)

10. sirohydrochlorin dehydrogenase (NAD) (SHCHD2), EC 1.3.1.76, 2.1.1.107
   dihydrosirohydrochlorin + Nicotinamide adenine dinucleotide → proton + Nicotinamide adenine dinucleotide - reduced + sirohydrochlorin  (cytosol)

11. sirohydrochlorin ferrochelatase (SHCHF), EC 2.1.1.107, 1.3.1.76, 4.99.1.4
   Fe2+ + sirohydrochlorin → 3 proton + Siroheme  (cytosol)